One subsystem of AGORA2 Peptoniphilus lacrimalis DSM 7455, a genome-scale metabolic model of Peptoniphilus lacrimalis DSM 7455, version 2.01: 11 reactions and 11 genes.
Reactions are grouped by the subsystem they have in other AGORA2 strains.

- L-aspartate + ATP => 4-Phospho-L-aspartate + ADP in the cytoplasm. aspartate kinase, irreversible, encoded by 1122949.3.1449.peg.
- L-Aspartate 4-semialdehyde + NADP+ + phosphate <=> 4-Phospho-L-aspartate + H+ + NADPH in the cytoplasm. aspartate-semialdehyde dehydrogenase (EC 1.2.1.11), encoded by 1122949.3.1193_2.peg.
- S-Aminomethyldihydrolipoylprotein + 5,6,7,8-Tetrahydrofolate => Dihydrolipolprotein + 5,10-Methylenetetrahydrofolate + Ammonium in the cytoplasm. glycine cleavage complex (EC 2.1.2.10), encoded by g.29655.CDS.118.
- L-serine + 5,6,7,8-Tetrahydrofolate <=> Glycine + H2O + 5,10-Methylenetetrahydrofolate in the cytoplasm. Glycine Hydroxymethyltransferase, Reversible (EC 2.1.2.1), encoded by 1122949.3.1135.peg.
- L-threonine <=> Acetaldehyde + Glycine in the cytoplasm. Threonine Aldolase (EC 4.1.2.5), encoded by 1122949.3.705.peg.
- L-homoserine + NAD+ <=> L-Aspartate 4-semialdehyde + H+ + NADH in the cytoplasm. homoserine dehydrogenase (NADH) (EC 1.1.1.3), encoded by 1122949.3.1192.peg or 1122949.3.702.peg.
- L-homoserine + NADP+ <=> L-Aspartate 4-semialdehyde + H+ + NADPH in the cytoplasm. homoserine dehydrogenase (NADPH) (EC 1.1.1.3), encoded by 1122949.3.1192.peg or 1122949.3.702.peg.
- ATP + L-homoserine => ADP + H+ + O-phosphonato-L-homoserine(2-) in the cytoplasm. homoserine kinase (EC 2.7.1.39), encoded by 1122949.3.1463_6.peg.
- H2O + O-phosphonato-L-homoserine(2-) => phosphate + L-threonine in the cytoplasm. Threonine Synthase (EC 4.2.3.1), encoded by 1122949.3.1464.peg.
- 3-Phospho-D-glycerate + NAD+ <=> 3-phosphonatooxypyruvate(3-) + H+ + NADH in the cytoplasm. 3-Phospho-D-glycerateNAD+ 2-oxidoreductase (EC 1.1.1.95), encoded by 1122949.3.516.peg.
- H2O + O-Phospho-L-serine => phosphate + L-serine in the cytoplasm. Phosphoserine Phosphatase (L-Serine) (EC 3.1.3.3), encoded by 1122949.3.110_4.peg.

Genes: 1122949.3.1193_2.peg, 1122949.3.1449.peg, g.29655.CDS.118, 1122949.3.1135.peg, 1122949.3.1192.peg, 1122949.3.702.peg, 1122949.3.1463_6.peg, 1122949.3.516.peg, 1122949.3.110_4.peg, 1122949.3.705.peg, 1122949.3.1464.peg

Subsystem: Glycine, serine, alanine, and threonine metabolism